Amino sugar and nucleotide sugar metabolism in an organism or community that the file does not name
Subsystem of S68_minglc_871_04-11-2021 (andreas-wagner-uzh/community-assembly-2022), a genome-scale metabolic model of an organism or community that the file does not name. It holds 5 reactions.
The model file names no subsystems; reactions are grouped by the subsystem or pathway that their identifiers have in BiGG, VMH, KEGG or MetaCyc, so a group may be only a fragment of its pathway.

1. UDP-N-acetylmuramate:NADP+ oxidoreductase
   NADH + H+ + uaccg → NAD + uamr  (cytosol)

2. UDP-4-dehydro-6-deoxy-glucose 3,5-epimerase
   UDP-4-oxo-6-deoxy-D-glucose → UDP-4-keto-rhamnose  (cytosol)

3. UDP-L-rhamnose:NADP+ 4-oxidoreductase
   NADPH + H+ + UDP-4-keto-rhamnose → NADP + UDP-L-rhamnose  (cytosol)

4. N-Acetyl-D-glucosamine amidohydrolase
   H2O + N-Acetyl-D-glucosamine ⇌ Acetate + gam  (cytosol)

5. D-Glucosamine-6-phosphate ketol-isomerase(deaminating)
   H2O + gam6p → NH3 + D-fructose-6-phosphate  (cytosol)